De Novo Triacylglycerol Biosynthesis TG(18:2(9Z,12Z)/16:0/20:3(8Z,11Z,14Z)) (SMP0033228, PW034130)

Organism: Homo sapiens
Category: Metabolite Pathway / Metabolic

Reactions
1. NADH + Dihydroxyacetone phosphate + Hydrogen Ion => NAD + Glycerol 3-phosphate; catalyst: Glycerol-3-phosphate dehydrogenase [NAD(+)], cytoplasmic (GPD1)
2. Linoleoyl-CoA + Glycerol 3-phosphate => Coenzyme A + LPA(18:2(9Z,12Z)/0:0); catalyst: Glycerol-3-phosphate acyltransferase 1, mitochondrial (GPAM)
3. Palmityl-CoA + LPA(18:2(9Z,12Z)/0:0) => Coenzyme A + PA(18:2(9Z,12Z)/16:0); catalyst: 1-acyl-sn-glycerol-3-phosphate acyltransferase alpha (AGPAT1)
4. Water + PA(18:2(9Z,12Z)/16:0) => DG(18:2(9Z,12Z)/16:0/0:0) + Phosphate; catalyst: Phosphatidate phosphatase LPIN1 (LPIN1)
5. Dihomo-gamma-Linolenoyl-CoA + DG(18:2(9Z,12Z)/16:0/0:0) => Coenzyme A + TG(18:2(9Z,12Z)/16:0/20:3(8Z,11Z,14Z)); catalyst: Diacylglycerol O-acyltransferase 1 (DGAT1)

Linked pathways
Glycolysis via Dihydroxyacetone phosphate

Proteins
1-acyl-sn-glycerol-3-phosphate acyltransferase alpha (AGPAT1, Q99943); Diacylglycerol O-acyltransferase 1 (DGAT1, O75907); Glycerol-3-phosphate acyltransferase 1, mitochondrial (GPAM, Q9HCL2); Glycerol-3-phosphate dehydrogenase [NAD(+)], cytoplasmic (GPD1, P21695); Phosphatidate phosphatase LPIN1 (LPIN1, Q14693)

Metabolites
Coenzyme A; DG(18:2(9Z,12Z)/16:0/0:0); Dihomo-gamma-Linolenoyl-CoA; Dihydroxyacetone phosphate; Glycerol 3-phosphate; Hydrogen Ion; LPA(18:2(9Z,12Z)/0:0); Linoleoyl-CoA; NAD; NADH; PA(18:2(9Z,12Z)/16:0); Palmityl-CoA; Phosphate; TG(18:2(9Z,12Z)/16:0/20:3(8Z,11Z,14Z)); Water

Description
A triglyceride (TG, triacylglycerol, TAG, or triacylglyceride) is an ester derived from glycerol and three fatty acids. Triglycerides are the main constituents of body fat in humans and other animals, as well as vegetable fat. They are also present in the blood to enable the bidirectional transference of adipose fat and blood glucose from the liver, and are a major component of human skin oils. (Wikipedia) De novo biosynthesis of triglycerides is also known as the phosphatidic acid pathway, and it is mainly associated with the liver and adipose tissue. All membrane-localized enzymes are coloured dark green in the image. First, dihydroxyacetone phosphate (or glycerone phosphate) from glycolysis is used by the cytosolic enzyme glycerol-3-phosphate dehydrogenase [NAD(+)] to synthesize sn-glycerol 3-phosphate. Second, the mitochondrial outer membrane enzyme glycerol-3-phosphate acyltransferase esterifies an acyl-group to the sn-1 position of sn-glycerol 3-phosphate to form 1-acyl-sn-glycerol 3-phosphate (lysophosphatidic acid or LPA). The next three steps are localized to the endoplasmic reticulum membrane. The enzyme 1-acyl-sn-glycerol-3-phosphate acyltransferase converts LPA into phosphatidic acid (1,2-diacyl-sn-glycerol 3-phosphate) by esterifying an acyl-group to the sn-2 position of the glycerol backbone. Next, magnesium-dependent phosphatidate phosphatase catalyzes the conversion of phosphatidic acid into diacylglycerol. Last, the enzyme diacylglycerol O-acyltransferase synthesizes triacylglycerol from diacylglycerol and a fatty acyl-CoA.

References
PMID 18238778, PMID 21873652, PMID 16214399, PMID 8944226, PMID 24549054, PMID 7772607, PMID 14702039, PMID 17974005